EMBL GEMs Eisenbergiella tayi NML 110608: Starch and sucrose metabolism
Organism: Eisenbergiella tayi NML 110608
3 reactions and 7 genes.
The model file names no subsystems; reactions are grouped by the subsystem or pathway that their identifiers have in BiGG, VMH, KEGG or MetaCyc, so a group may be only a fragment of its pathway.

1. Beta-glucosidase, EC 3.2.1.74
   H2O + Cellobiose → 2 D-Glucose  (cytosol)
   Genes: WP_069151672.1 or WP_069154607.1

2. Beta-glucoside kinase
   ATP + H2O + Cellobiose → ADP + D-Glucose 6-phosphate + D-Glucose + H+  (cytosol)
   Genes: WP_069151089.1

3. Alpha glucosidase, EC 3.2.1.20
   H2O + Maltose → 2 D-Glucose  (cytosol)
   Genes: BLA28_RS30835 or WP_069152294.1 or WP_069153154.1 or WP_069153607.1

Genes: WP_069151672.1, WP_069154607.1, WP_069151089.1, BLA28_RS30835, WP_069152294.1, WP_069153154.1, WP_069153607.1